KBase model GCF_001442535.1: Nitrogen metabolism
Organism: Lysobacter antibioticus
3 reactions and 4 genes.
The model file names no subsystems; reactions are grouped by the subsystem or pathway that their identifiers have in BiGG, VMH, KEGG or MetaCyc, so a group may be only a fragment of its pathway.

reaction | equation | compartment | EC | gene rule | PMID
rxn00568_c0: ammonium-hydroxide:NADP+ oxidoreductase | 3 NADH + 5 H+ + Nitrite → 2 H2O + 3 NAD + NH3 | cytosol | 1.6.6.-, 1.7.1.15, 1.7.1.4 | GLA29479_RS07880 and GLA29479_RS07885 and GLA29479_RS07890 | -
rxn00102_c0: carbonate hydro-lyase (carbon-dioxide-forming) | H+ + H2CO3 ⇌ H2O + CO2 | cytosol | 4.2.1.1 | GLA29479_RS04825 | -
rxn00569_c0: Nitrite reductase (NAD(P)H) | 3 NADPH + 5 H+ + Nitrite → 2 H2O + 3 NADP + NH3 | cytosol | 1.7.1.4 | GLA29479_RS07880 or GLA29479_RS07885 | -